bin78.mdl (vicru93/Community-scale-metabolic-modelling-in-AD): Exchange and demand reactions
Organism: an organism or community that the file does not name
105 reactions.

Boundary reactions, extracellular space, both ways: BIOT; H2; BET; gly-asn-L; AMP; Enterobactin; gly-glu-L; L-Isoleucine; Pb; Fe-enterochlin; L-Leucine; Nitrous oxide; GMP; Taurine; Ornithine; L-Methionine; Ala-His; Gly-Phe; Gly-Tyr; Tetrathionate; ala-L-glu-L; NO; butanesulfonate; gly-pro-L; HYXN; XAN; Folate; L-Cysteate; Calomide; ala-L-Thr-L; tungstate; Ni2+; Cd2+; H2S; L-Aspartate; Malonate; Phosphate; Gly-Leu; Fe2+; H2O; Isethionate; Riboflavin; ethanesulfonate; Sulfite; Acetate; L-Glutamate; Zn2+; L-Valine; D-Lactate; chromate; Ala-Gln; Ca2+; L-methionine R-oxide; H+; Cys-Gly; Ala-Leu; Oxalate; Gly-Gln; methanesulfonate; Sulfoacetate; Molybdate; NH3; gly-asp-L; Cl-; L-Tryptophan; NADP; L-Arginine; O2; ala-L-asp-L; Sulfate; L-alanylglycine; Mn2+; Succinate; L-Methionine S-oxide; Co2+; MOPS; Urea; H2S2O3; CO2; Fumarate; fe3; Acetaldehyde; Vitamin B12; Formate; Carnitine; K+; CoA; met-L-ala-L; D-Methionine; Na+; Choline; Pyruvate; Vitamin B12r; Cbl; Ethanol; Thiamin; Gly-Cys; Hg2+; L-Proline; Cu2+; hexanesulfonate; Gly-Met; Mg.
Boundary reactions, cytosol, leaves the system: Biomass; glycogen(n-1).